AGORA2 Aeromonas hydrophila 116: Transport, periplasmatic (part 2 of 2)
Organism: Aeromonas hydrophila 116
315 reactions.

155. Glycyl-L-proline transport via ABC system, periplasmatic
   ATP [cytosol] + Glycylproline [periplasm] + H2O [cytosol] -> ADP [cytosol] + Glycylproline [cytosol] + H+ [cytosol] + phosphate [cytosol]

156. Glycyl-L-tyrosine diffusion extracellular to periplasm
   Glycyl-L-tyrosine [extracellular space] <-> Glycyl-L-tyrosine [periplasm]

157. Glycyl-L-tyrosine transport via ABC system, periplasmatic
   ATP [cytosol] + Glycyl-L-tyrosine [periplasm] + H2O [cytosol] -> ADP [cytosol] + Glycyl-L-tyrosine [cytosol] + H+ [cytosol] + phosphate [cytosol]

158. Water diffusion extracellular to periplasm
   H2O [extracellular space] <-> H2O [periplasm]

159. H2O Transport via Diffusion, periplasmatic
   H2O [periplasm] <-> H2O [cytosol]

160. Hexadecanoate (n-C16:0) diffusion extracellular to periplasm
   Hexadecanoate (n-C16:0) [extracellular space] <-> Hexadecanoate (n-C16:0) [periplasm]

161. Hexadecanoate transport via proton symport, periplasmatic
   H+ [periplasm] + Hexadecanoate (n-C16:0) [periplasm] -> H+ [cytosol] + Hexadecanoate (n-C16:0) [cytosol]

162. Mercury (Hg+2) ABC transporter, periplasmatic
   ATP [cytosol] + H2O [cytosol] + Hg2+ [cytosol] -> ADP [cytosol] + H+ [cytosol] + Hg2+ [periplasm] + phosphate [cytosol]

163. Hg2+ diffusion extracellular to periplasm
   Hg2+ [extracellular space] <-> Hg2+ [periplasm]

164. L-histidine diffusion extracellular to periplasm
   L-histidine [extracellular space] <-> L-histidine [periplasm]

165. L-histidine transport via ABC system, periplasmatic, EC 3.6.3.21
   ATP [cytosol] + H2O [cytosol] + L-histidine [periplasm] -> ADP [cytosol] + H+ [cytosol] + L-histidine [cytosol] + phosphate [cytosol]

166. Hypoxanthine diffusion extracellular to periplasm
   Hypoxanthine [extracellular space] <-> Hypoxanthine [periplasm]

167. Hypoxanthine Transport, periplasmatic
   Hypoxanthine [periplasm] <-> Hypoxanthine [cytosol]

168. proton diffusion extracellular to periplasm
   H+ [extracellular space] <-> H+ [periplasm]

169. L-isoleucine diffusion extracellular to periplasm
   L-isoleucine [extracellular space] <-> L-isoleucine [periplasm]

170. L-isoleucine transport via ABC system, periplasmatic
   ATP [cytosol] + H2O [cytosol] + L-isoleucine [periplasm] -> ADP [cytosol] + H+ [cytosol] + L-isoleucine [cytosol] + phosphate [cytosol]

171. L-isoleucine reversible transport via proton symport, periplasmatic
   H+ [periplasm] + L-isoleucine [periplasm] <-> H+ [cytosol] + L-isoleucine [cytosol]

172. Transport of L-Isoleucine  via Sodium Symport, periplasmatic
   L-isoleucine [periplasm] + Sodium [periplasm] -> L-isoleucine [cytosol] + Sodium [cytosol]

173. Indole diffusion extracellular to periplasm
   Indole [extracellular space] <-> Indole [periplasm]

174. Indole transport via proton symport, reversible, periplasmatic
   H+ [periplasm] + Indole [periplasm] <-> H+ [cytosol] + Indole [cytosol]

175. Lactulose diffusion extracellular to periplasm
   Lactulose [extracellular space] <-> Lactulose [periplasm]

176. Lactulose transport via proton symport, periplasmatic
   H+ [periplasm] + Lactulose [periplasm] <-> H+ [cytosol] + Lactulose [cytosol]

177. D-lactate diffusion extracellular to periplasm
   D-lactate [extracellular space] <-> D-lactate [periplasm]

178. D-Lactate Transport via Proton Symport, periplasmatic
   H+ [periplasm] + D-lactate [periplasm] <-> H+ [cytosol] + D-lactate [cytosol]

179. L-lactate diffusion extracellular to periplasm
   L-lactate [extracellular space] <-> L-lactate [periplasm]

180. L-Lactate Reversible Transport via Proton Symport, periplasmatic
   H+ [periplasm] + L-lactate [periplasm] <-> H+ [cytosol] + L-lactate [cytosol]

181. L-leucine diffusion extracellular to periplasm
   L-leucine [extracellular space] <-> L-leucine [periplasm]

182. L-leucine transport via ABC system, periplasmatic
   ATP [cytosol] + H2O [cytosol] + L-leucine [periplasm] -> ADP [cytosol] + H+ [cytosol] + L-leucine [cytosol] + phosphate [cytosol]

183. L-leucine reversible transport via proton symport, periplasmatic
   H+ [periplasm] + L-leucine [periplasm] <-> H+ [cytosol] + L-leucine [cytosol]

184. Transport of L-Leucine via Sodium Symport, periplasmatic
   L-leucine [periplasm] + Sodium [periplasm] -> L-leucine [cytosol] + Sodium [cytosol]

185. Maltohexaose diffusion extracellular to periplasm
   Maltohexaose [extracellular space] <-> Maltohexaose [periplasm]

186. maltohexaose transport via ABC system, periplasmatic
   ATP [cytosol] + H2O [cytosol] + Maltohexaose [periplasm] -> ADP [cytosol] + H+ [cytosol] + Maltohexaose [cytosol] + phosphate [cytosol]

187. maltotriose diffusion extracellular to periplasm
   maltotriose [extracellular space] <-> maltotriose [periplasm]

188. Maltotriose transport via ABC system, periplasmatic, EC 3.6.3
   ATP [cytosol] + H2O [cytosol] + maltotriose [periplasm] -> ADP [cytosol] + H+ [cytosol] + maltotriose [cytosol] + phosphate [cytosol]

189. Maltose diffusion extracellular to periplasm
   Maltose [extracellular space] <-> Maltose [periplasm]

190. maltose transport via ABC system, periplasmatic, EC 3.6.3.19
   ATP [cytosol] + H2O [cytosol] + Maltose [periplasm] -> ADP [cytosol] + H+ [cytosol] + Maltose [cytosol] + phosphate [cytosol]

191. maltose transport via PEP:Pyr PTS, periplasmatic
   Maltose [periplasm] + Phosphoenolpyruvate [cytosol] -> Maltose 6-phosphate [cytosol] + Pyruvate [cytosol]

192. (S)-malate(2-) diffusion extracellular to periplasm
   L-malate [extracellular space] <-> L-malate [periplasm]

193. Malate transport via proton symport (2 H), periplasmatic
   2 H+ [periplasm] + L-malate [periplasm] -> 2 H+ [cytosol] + L-malate [cytosol]

194. D-Mannose 6-phosphate diffusion extracellular to periplasm
   D-Mannose 6-phosphate [extracellular space] <-> D-Mannose 6-phosphate [periplasm]

195. Mannose-6-phosphate transport via phosphate antiport, periplasmatic
   D-Mannose 6-phosphate [periplasm] + 2 phosphate [cytosol] -> D-Mannose 6-phosphate [cytosol] + 2 phosphate [periplasm]

196. mannotriose (beta-1,4) diffusion extracellular to periplasm
   mannotriose (beta-1,4) [extracellular space] <-> mannotriose (beta-1,4) [periplasm]

197. mannotriose transport via ABC transporter, periplasmatic
   ATP [cytosol] + H2O [cytosol] + mannotriose (beta-1,4) [periplasm] -> ADP [cytosol] + H+ [cytosol] + mannotriose (beta-1,4) [cytosol] + phosphate [cytosol]

198. D-Mannose diffusion extracellular to periplasm
   D-Mannose [extracellular space] <-> D-Mannose [periplasm]

199. mannose transport via ABC transporter, periplasmatic
   ATP [cytosol] + H2O [cytosol] + D-Mannose [periplasm] -> ADP [cytosol] + H+ [cytosol] + D-Mannose [cytosol] + phosphate [cytosol]

200. D-mannose transport via PEP:Pyr PTS, periplasmatic
   D-Mannose [periplasm] + Phosphoenolpyruvate [cytosol] -> D-Mannose 6-phosphate [cytosol] + Pyruvate [cytosol]

201. methanol diffusion extracellular to periplasm
   methanol [extracellular space] <-> methanol [periplasm]

202. Methanol Diffusion, periplasmatic
   methanol [periplasm] <-> methanol [cytosol]

203. L-methionyl-L-alanine diffusion extracellular to periplasm
   L-methionyl-L-alanine [extracellular space] <-> L-methionyl-L-alanine [periplasm]

204. L-methionyl-L-alanine transport via ABC system, periplasmatic
   ATP [cytosol] + H2O [cytosol] + L-methionyl-L-alanine [periplasm] -> ADP [cytosol] + H+ [cytosol] + L-methionyl-L-alanine [cytosol] + phosphate [cytosol]

205. L-methionine-R-sulfoxide diffusion extracellular to periplasm
   L-methionine-R-sulfoxide [extracellular space] <-> L-methionine-R-sulfoxide [periplasm]

206. L-methionine R-oxide transport via ABC system, periplasmatic
   ATP [cytosol] + H2O [cytosol] + L-methionine-R-sulfoxide [periplasm] -> ADP [cytosol] + H+ [cytosol] + L-methionine-R-sulfoxide [cytosol] + phosphate [cytosol]

207. L-Methionine Sulfoxide diffusion extracellular to periplasm
   L-Methionine Sulfoxide [extracellular space] <-> L-Methionine Sulfoxide [periplasm]

208. L-methionine S-oxide transport via ABC system, periplasmatic
   ATP [cytosol] + H2O [cytosol] + L-Methionine Sulfoxide [periplasm] -> ADP [cytosol] + H+ [cytosol] + L-Methionine Sulfoxide [cytosol] + phosphate [cytosol]

209. D-Methionine diffusion extracellular to periplasm
   D-Methionine [extracellular space] <-> D-Methionine [periplasm]

210. D-methionine transport via ABC system, periplasmatic
   ATP [cytosol] + H2O [cytosol] + D-Methionine [periplasm] -> ADP [cytosol] + H+ [cytosol] + D-Methionine [cytosol] + phosphate [cytosol]

211. L-methionine diffusion extracellular to periplasm
   L-methionine [extracellular space] <-> L-methionine [periplasm]

212. L-methionine transport via ABC system, periplasmatic
   ATP [cytosol] + H2O [cytosol] + L-methionine [periplasm] -> ADP [cytosol] + H+ [cytosol] + L-methionine [cytosol] + phosphate [cytosol]

213. L-methionine reversible transport via proton symport, periplasmatic
   H+ [periplasm] + L-methionine [periplasm] <-> H+ [cytosol] + L-methionine [cytosol]

214. magnesium diffusion extracellular to periplasm
   magnesium [extracellular space] <-> magnesium [periplasm]

215. magnesium transport via ABC system, periplasmatic
   ATP [cytosol] + H2O [cytosol] + magnesium [periplasm] -> ADP [cytosol] + H+ [cytosol] + magnesium [cytosol] + phosphate [cytosol]

216. magnesium transport in/out via permease (no H+), periplasmatic
   magnesium [cytosol] <-> magnesium [periplasm]

217. Menaquinone Secretion/ Uptake (Menaquinone 8), periplasmatic
   Menaquinone 8 [cytosol] <-> Menaquinone 8 [periplasm]

218. Menaquinone 8 diffusion extracellular to periplasm
   Menaquinone 8 [extracellular space] <-> Menaquinone 8 [periplasm]

219. Mn2+ diffusion extracellular to periplasm
   Mn2+ [extracellular space] <-> Mn2+ [periplasm]

220. manganese transport in via proton symport, periplasmatic
   H+ [periplasm] + Mn2+ [periplasm] -> H+ [cytosol] + Mn2+ [cytosol]

221. D-Mannitol diffusion extracellular to periplasm
   D-Mannitol [extracellular space] <-> D-Mannitol [periplasm]

222. mannitol transport via PEP:Pyr PTS, periplasmatic
   D-Mannitol [periplasm] + Phosphoenolpyruvate [cytosol] -> D-Mannitol 1-phosphate [cytosol] + Pyruvate [cytosol]

223. Sodium diffusion extracellular to periplasm
   Sodium [extracellular space] <-> Sodium [periplasm]

224. Sodium Proton Antiporter (H:Na Is 1:1), periplasmatic
   H+ [periplasm] + Sodium [cytosol] <-> H+ [cytosol] + Sodium [periplasm]

225. Transport of Ammonium ion, periplasmatic
   Ammonium [periplasm] <-> Ammonium [cytosol]

226. Ammonium diffusion extracellular to periplasm
   Ammonium [extracellular space] <-> Ammonium [periplasm]

227. NMN diffusion extracellular to periplasm
   NMN [extracellular space] <-> NMN [periplasm]

228. NMN permease, periplasmatic
   NMN [periplasm] -> NMN [cytosol]

229. Nitrite diffusion extracellular to periplasm
   Nitrite [extracellular space] <-> Nitrite [periplasm]

230. nitrite transport in via proton symport, irreversible, periplasmatic
   H+ [periplasm] + Nitrite [periplasm] -> H+ [cytosol] + Nitrite [cytosol]

231. Nitrate diffusion extracellular to periplasm
   Nitrate [extracellular space] <-> Nitrate [periplasm]

232. O2 transport in via diffusion, periplasmatic
   O2 [periplasm] -> O2 [cytosol]

233. O2 diffusion extracellular to periplasm
   O2 [extracellular space] <-> O2 [periplasm]

234. octadecanoate (n-C18:0) diffusion extracellular to periplasm
   octadecanoate (n-C18:0) [extracellular space] <-> octadecanoate (n-C18:0) [periplasm]

235. Octadecanoate transport via proton symport, periplasmatic
   H+ [periplasm] + octadecanoate (n-C18:0) [periplasm] -> H+ [cytosol] + octadecanoate (n-C18:0) [cytosol]

236. Oxalate secretion by diffusion, periplasmatic
   oxalate(2-) [cytosol] -> oxalate(2-) [periplasm]

237. oxalate(2-) diffusion extracellular to periplasm
   oxalate(2-) [extracellular space] <-> oxalate(2-) [periplasm]

238. Lead diffusion extracellular to periplasm
   Lead [extracellular space] <-> Lead [periplasm]

239. Lead (Pb+2) ABC transporter, periplasmatic
   ATP [cytosol] + H2O [cytosol] + Lead [cytosol] -> ADP [cytosol] + H+ [cytosol] + Lead [periplasm] + phosphate [cytosol]

240. p-Cresol diffusion extracellular to periplasm
   p-Cresol [extracellular space] <-> p-Cresol [periplasm]

241. p-cresol transport via proton symport, periplasmatic
   H+ [periplasm] + p-Cresol [periplasm] <-> H+ [cytosol] + p-Cresol [cytosol]

242. Protoheme diffusion extracellular to periplasm
   Protoheme [extracellular space] <-> Protoheme [periplasm]

243. Heme transport via ABC system, periplasmatic
   ATP [cytosol] + H2O [cytosol] + Protoheme [periplasm] -> ADP [cytosol] + H+ [cytosol] + Protoheme [cytosol] + phosphate [cytosol]

244. L-phenylalanine diffusion extracellular to periplasm
   L-phenylalanine [extracellular space] <-> L-phenylalanine [periplasm]

245. L-phenylalanine reversible transport via proton symport, periplasmatic
   H+ [periplasm] + L-phenylalanine [periplasm] <-> H+ [cytosol] + L-phenylalanine [cytosol]

246. Pimelate diffusion extracellular to periplasm
   Pimelate [extracellular space] <-> Pimelate [periplasm]

247. pimelate transport via diffusion, reversible, periplasmatic
   Pimelate [periplasm] <-> Pimelate [cytosol]

248. phosphate transport via ABC system, periplasmatic
   ATP [cytosol] + H2O [cytosol] + phosphate [periplasm] -> ADP [cytosol] + H+ [cytosol] + 2 phosphate [cytosol]

249. PIt6b irreversible, periplasmatic
   H+ [periplasm] + phosphate [periplasm] -> H+ [cytosol] + phosphate [cytosol]

250. PIt7ir, periplasmatic
   3 Sodium [periplasm] + phosphate [periplasm] -> 3 Sodium [cytosol] + phosphate [cytosol]

251. hydrogenphosphate diffusion extracellular to periplasm
   phosphate [extracellular space] <-> phosphate [periplasm]

252. (R)-Pantothenate diffusion extracellular to periplasm
   (R)-Pantothenate [extracellular space] <-> (R)-Pantothenate [periplasm]

253. Pantothenate sodium symporter, periplasmatic
   Sodium [periplasm] + (R)-Pantothenate [periplasm] -> Sodium [cytosol] + (R)-Pantothenate [cytosol]

254. Diphosphate exporter, periplasmatic
   Diphosphate [cytosol] -> Diphosphate [periplasm]

255. Diphosphate diffusion extracellular to periplasm
   Diphosphate [extracellular space] <-> Diphosphate [periplasm]

256. Phenylpropanoate diffusion extracellular to periplasm
   Phenylpropanoate [extracellular space] <-> Phenylpropanoate [periplasm]

257. 3-phenylpropionate transport via proton symport, reversible, periplasmatic
   H+ [periplasm] + Phenylpropanoate [periplasm] <-> H+ [cytosol] + Phenylpropanoate [cytosol]

258. L-proline diffusion extracellular to periplasm
   L-proline [extracellular space] <-> L-proline [periplasm]

259. L-proline transport via ABC system, periplasmatic
   ATP [cytosol] + H2O [cytosol] + L-proline [periplasm] -> ADP [cytosol] + H+ [cytosol] + phosphate [cytosol] + L-proline [cytosol]

260. proline transporter, periplasmatic
   Sodium [periplasm] + L-proline [periplasm] <-> Sodium [cytosol] + L-proline [cytosol]

261. Putrescine diffusion extracellular to periplasm
   Putrescine [extracellular space] <-> Putrescine [periplasm]

262. Putrescine-ABC transport, periplasmatic, EC 3.6.3.31
   ATP [cytosol] + H2O [cytosol] + Putrescine [periplasm] -> ADP [cytosol] + H+ [cytosol] + phosphate [cytosol] + Putrescine [cytosol]

263. R406 diffusion extracellular to periplasm
   R406 [extracellular space] <-> R406 [periplasm]

264. R788 (Fostamatinib) diffusion extracellular to periplasm
   R788 (Fostamatinib) [extracellular space] <-> R788 (Fostamatinib) [periplasm]

265. Riboflavin diffusion extracellular to periplasm
   Riboflavin [extracellular space] <-> Riboflavin [periplasm]

266. Riboflavin transport in via sodium symport reversible, periplasmatic
   Sodium [periplasm] + Riboflavin [periplasm] <-> Sodium [cytosol] + Riboflavin [cytosol]

267. D-ribose diffusion extracellular to periplasm
   D-ribose [extracellular space] <-> D-ribose [periplasm]

268. D-ribose transport via ABC system, periplasmatic, EC 3.6.3.17
   ATP [cytosol] + H2O [cytosol] + D-ribose [periplasm] -> ADP [cytosol] + H+ [cytosol] + phosphate [cytosol] + D-ribose [cytosol]

269. D-ribose transport out via ABC system, periplasmatic
   ATP [cytosol] + H2O [cytosol] + D-ribose [cytosol] -> ADP [cytosol] + H+ [cytosol] + phosphate [cytosol] + D-ribose [periplasm]

270. Salicin diffusion extracellular to periplasm
   Salicin [extracellular space] <-> Salicin [periplasm]

271. salicin transport via PEP:Pyr PTS, periplasmatic
   Phosphoenolpyruvate [cytosol] + Salicin [periplasm] -> Pyruvate [cytosol] + Salicin 6-phosphate [cytosol]

272. D-glucitol diffusion extracellular to periplasm
   D-glucitol [extracellular space] <-> D-glucitol [periplasm]

273. D sorbitol transport via PEPPyr PTS, periplasmatic
   Phosphoenolpyruvate [cytosol] + D-glucitol [periplasm] -> Pyruvate [cytosol] + D-Sorbitol 6-phosphate [cytosol]

274. L-serine diffusion extracellular to periplasm
   L-serine [extracellular space] <-> L-serine [periplasm]

275. Major Facilitator (Mfs) Tcdb:2.A.18.8.1, periplasmatic
   H+ [periplasm] + L-serine [periplasm] -> H+ [cytosol] + L-serine [cytosol]

276. Major Facilitator (Mfs) Tcdb:2.A.1.44.1, periplasmatic
   L-serine [periplasm] <-> L-serine [cytosol]

277. Siroheme diffusion extracellular to periplasm
   Siroheme [extracellular space] <-> Siroheme [periplasm]

278. Siroheme transport via ABC system, periplasmatic
   ATP [cytosol] + H2O [cytosol] + Siroheme [periplasm] -> ADP [cytosol] + H+ [cytosol] + phosphate [cytosol] + Siroheme [cytosol]

279. sulfate diffusion extracellular to periplasm
   sulfate [extracellular space] <-> sulfate [periplasm]

280. sulfate transport in via proton symport, periplasmatic
   H+ [periplasm] + sulfate [periplasm] <-> H+ [cytosol] + sulfate [cytosol]

281. sulfate transport via ABC system, periplasmatic, EC 3.6.3.25
   ATP [cytosol] + H2O [cytosol] + sulfate [periplasm] -> ADP [cytosol] + H+ [cytosol] + phosphate [cytosol] + sulfate [cytosol]

282. Spermidine diffusion extracellular to periplasm
   Spermidine [extracellular space] <-> Spermidine [periplasm]

283. spermidine transport via ABC system, periplasmatic, EC 3.6.3.31
   ATP [cytosol] + H2O [cytosol] + Spermidine [periplasm] -> ADP [cytosol] + H+ [cytosol] + phosphate [cytosol] + Spermidine [cytosol]

284. Succinate diffusion extracellular to periplasm
   Succinate [extracellular space] <-> Succinate [periplasm]

285. succinate transport via proton symport (2 H), periplasmatic
   2 H+ [periplasm] + Succinate [periplasm] -> 2 H+ [cytosol] + Succinate [cytosol]

286. succinate transport via proton symport, periplasmatic
   H+ [periplasm] + Succinate [periplasm] <-> H+ [cytosol] + Succinate [cytosol]

287. Succintate transport via proton symport (3 H), periplasmatic
   3 H+ [periplasm] + Succinate [periplasm] -> 3 H+ [cytosol] + Succinate [cytosol]

288. Sucrose diffusion extracellular to periplasm
   Sucrose [extracellular space] <-> Sucrose [periplasm]

289. sucrose transport via PEP:Pyr PTS, periplasmatic
   Phosphoenolpyruvate [cytosol] + Sucrose [periplasm] -> Pyruvate [cytosol] + Sucrose 6-phosphate [cytosol]

290. Taurine diffusion extracellular to periplasm
   Taurine [extracellular space] <-> Taurine [periplasm]

291. taurine transport via ABC system, periplasmatic, EC 3.6.3.36
   ATP [cytosol] + H2O [cytosol] + Taurine [periplasm] -> ADP [cytosol] + H+ [cytosol] + phosphate [cytosol] + Taurine [cytosol]

292. Thiamin diffusion extracellular to periplasm
   Thiamin [extracellular space] <-> Thiamin [periplasm]

293. thiamine transport via ABC system, periplasmatic
   ATP [cytosol] + H2O [cytosol] + Thiamin [periplasm] -> ADP [cytosol] + H+ [cytosol] + phosphate [cytosol] + Thiamin [cytosol]

294. Trimethylamine N-oxide diffusion extracellular to periplasm
   Trimethylamine N-oxide [extracellular space] <-> Trimethylamine N-oxide [periplasm]

295. trimethylamine diffusion extracellular to periplasm
   trimethylamine [extracellular space] <-> trimethylamine [periplasm]

296. Trimethylamine transport via proton symport, reversible, periplasmatic
   H+ [periplasm] + trimethylamine [periplasm] <-> H+ [cytosol] + trimethylamine [cytosol]

297. Trehalose diffusion extracellular to periplasm
   Trehalose [extracellular space] <-> Trehalose [periplasm]

298. trehalose transport via PEP:Pyr PTS, periplasmatic, EC 2.7.1.69
   Phosphoenolpyruvate [cytosol] + Trehalose [periplasm] -> Pyruvate [cytosol] + alpha,alpha-Trehalose 6-phosphate [cytosol]

299. L-tryptophan diffusion extracellular to periplasm
   L-tryptophan [extracellular space] <-> L-tryptophan [periplasm]

300. L-tryptophan reversible transport via proton symport, periplasmatic
   H+ [periplasm] + L-tryptophan [periplasm] <-> H+ [cytosol] + L-tryptophan [cytosol]

301. thiosulfate(2-) diffusion extracellular to periplasm
   thiosulfate(2-) [extracellular space] <-> thiosulfate(2-) [periplasm]

302. thiosulfate transport via ABC system, periplasmatic, EC 3.6.3.25
   ATP [cytosol] + H2O [cytosol] + thiosulfate(2-) [periplasm] -> ADP [cytosol] + H+ [cytosol] + phosphate [cytosol] + thiosulfate(2-) [cytosol]

303. tetradecanoate (n-C14:0) diffusion extracellular to periplasm
   tetradecanoate (n-C14:0) [extracellular space] <-> tetradecanoate (n-C14:0) [periplasm]

304. Tetradecanoate transport via proton symport, periplasmatic
   H+ [periplasm] + tetradecanoate (n-C14:0) [periplasm] -> H+ [cytosol] + tetradecanoate (n-C14:0) [cytosol]

305. L-tyrosine diffusion extracellular to periplasm
   L-tyrosine [extracellular space] <-> L-tyrosine [periplasm]

306. L-tyrosine reversible transport via proton symport, periplasmatic
   H+ [periplasm] + L-tyrosine [periplasm] <-> H+ [cytosol] + L-tyrosine [cytosol]

307. uracil diffusion extracellular to periplasm
   uracil [extracellular space] <-> uracil [periplasm]

308. uracil transport in via proton symport, periplasmatic
   H+ [periplasm] + uracil [periplasm] -> H+ [cytosol] + uracil [cytosol]

309. Urea diffusion extracellular to periplasm
   Urea [extracellular space] <-> Urea [periplasm]

310. L-valine diffusion extracellular to periplasm
   L-valine [extracellular space] <-> L-valine [periplasm]

311. L-valine transport via ABC system, periplasmatic
   ATP [cytosol] + H2O [cytosol] + L-valine [periplasm] -> ADP [cytosol] + H+ [cytosol] + phosphate [cytosol] + L-valine [cytosol]

312. L-valine reversible transport via proton symport, periplasmatic
   H+ [periplasm] + L-valine [periplasm] <-> H+ [cytosol] + L-valine [cytosol]

313. L-Valine Transport in via Sodium Symport, periplasmatic
   Sodium [periplasm] + L-valine [periplasm] -> Sodium [cytosol] + L-valine [cytosol]

314. Xanthine diffusion extracellular to periplasm
   Xanthine [extracellular space] <-> Xanthine [periplasm]

315. xanthine transport in via proton symport, periplasmatic
   H+ [periplasm] + Xanthine [periplasm] -> H+ [cytosol] + Xanthine [cytosol]